One subsystem of Shewanella_baltica_S30_bc25_testmultiplegenomes (TheMEMOLab/SalmonMicrobialGenomeAtlas_SMGA), a genome-scale metabolic model of Shewanella baltica: 4 reactions and 4 genes.

reaction | equation | compartment | EC | gene rule | PMID
D-Fructose 1-Phosphate D-Glyceraldehyde-3-Phosphate-Lyase | D-Fructose 1-phosphate ⇌ Dihydroxyacetone phosphate + D-Glyceraldehyde | cytosol | 4.1.2.13 | Shewanella_baltica_S30_bc25__testmultiplegenomes.RAST.CDS.862 | -
Hexokinase (D-Fructose:ATP) | ATP + D-Fructose → ADP + D-Fructose 6-phosphate + H+ | cytosol | 2.7.1.1, 2.7.1.4 | Shewanella_baltica_S30_bc25__testmultiplegenomes.RAST.CDS.68 | -
D-Fructose-6-phosphate D-erythrose-4-phosphate-lyase | D-Fructose 6-phosphate + phosphate → Acetyl phosphate + D-Erythrose 4-phosphate + H2O | cytosol | - | Shewanella_baltica_S30_bc25__testmultiplegenomes.RAST.CDS.3446 | -
sorbitol-6-phosphate dehydrogenase | NAD+ + D-Sorbitol 6-phosphate ⇌ D-Fructose 6-phosphate + H+ + NADH | cytosol | 1.1.1.140 | Shewanella_baltica_S30_bc25__testmultiplegenomes.RAST.CDS.2029 | -

Genes: Shewanella_baltica_S30_bc25__testmultiplegenomes.RAST.CDS.3446, Shewanella_baltica_S30_bc25__testmultiplegenomes.RAST.CDS.862, Shewanella_baltica_S30_bc25__testmultiplegenomes.RAST.CDS.68, Shewanella_baltica_S30_bc25__testmultiplegenomes.RAST.CDS.2029

Subsystem: Fructose and mannose metabolism